Linoleic acid metabolism in Kineococcus radiotolerans (strain ATCC BAA-149 / DSM 14245 / SRS30216)
Subsystem of Path2Models BMID000000140563, a genome-scale metabolic model of Kineococcus radiotolerans (strain ATCC BAA-149 / DSM 14245 / SRS30216). It holds 2 reactions and 4 genes.
The model assigns no subsystems; reactions are grouped by the KEGG pathway of their KEGG reaction, so a group may be only a fragment of its pathway. Arrows are two-way because the pipeline did not curate directions.

1. 12(13)-EpOME hydrolase, EC 3.3.2.-
   H2O + (+)-vernolate ⇌ (9Z)-12,13-dihydroxyoctadeca-9-enoate  (intracellular)
   Genes: MetaCyc_GI4N_3945_MONOMER or MetaCyc_GI4N_4110_MONOMER

2. Linoleoyl-CoA,hydrogen-donor:oxygen oxidoreductase, EC 1.14.19.-, 1.14.19.3
   2 H2O + gamma-linolenate + an oxidized electron acceptor ⇌ AH2 + linoleate + dioxygen  (intracellular)
   Genes: MetaCyc_GI4N_2022_MONOMER or MetaCyc_GI4N_3177_MONOMER